Glycolysis/gluconeogenesis in Lactobacillus reuteri 100 23
Subsystem of AGORA2 Lactobacillus reuteri 100 23, a genome-scale metabolic model of Lactobacillus reuteri 100 23, version 2.01. It holds 28 reactions and 49 genes.
Reactions are grouped by the subsystem they have in other AGORA2 strains.

1. Acetyl Coenzyme A Synthetase (ACS), EC 6.2.1.1
   Acetate + ATP + Coenzyme A => Acetyl-CoA + AMP + Diphosphate  (cytoplasm)
   Rhea 23179; KEGG R00235; MetaNetX MNXR95413

2. pyruvate dehydrogenase (dihydrolipoamide) reversible (PDHbr), EC 2.3.1.12
   S-Acetyldihydrolipoamide + Coenzyme A <=> Acetyl-CoA + dihydrolipoamide  (cytoplasm)
   Genes: LREU23DRAFT_RS10815
   MetaNetX MNXR55828

3. pyruvate dehydrogenase (dihydrolipoamide dehydrogenase) (PDHc), EC 1.8.1.4
   dihydrolipoamide + Nicotinamide adenine dinucleotide => proton + lipoamide + Nicotinamide adenine dinucleotide - reduced  (cytoplasm)
   Genes: LREU23DRAFT_RS10820 or LREU23DRAFT_RS06405
   MetaNetX MNXR55548

4. alpha-D-Hexose 1-phosphate 1,6-phosphomutase (AHPPM)
   alpha-D-Hexose 1-phosphate <=> alpha-D-Hexose 6-phosphate  (cytoplasm)
   Genes: LREU23DRAFT_RS05890 or LREU23DRAFT_RS06185 or WP_003665334.1

5. alcohol dehydrogenase (ethanol) (ALCD2x), EC 1.1.1.1, 1.1.1.71
   Ethanol + Nicotinamide adenine dinucleotide <=> Acetaldehyde + proton + Nicotinamide adenine dinucleotide - reduced  (cytoplasm)
   Genes: LREU23DRAFT_RS09215 or WP_003665087.1 or WP_003664648.1 or LREU23DRAFT_RS03640 or LREU23DRAFT_RS04030 or LREU23DRAFT_RS03420 or WP_003664889.1 or WP_003665087.1 or WP_003664648.1 or LREU23DRAFT_RS03420 or LREU23DRAFT_RS04030 or LREU23DRAFT_RS03640 or WP_003664889.1 or LREU23DRAFT_RS09215
   Rhea 25293; KEGG R00754; MetaNetX MNXR95725

6. alcohol dehydrogenase (propanol) (ALCD3ir), EC 1.1.1.1, 1.1.1.2, 1.1.1.202
   proton + Nicotinamide adenine dinucleotide - reduced + Propanal => Nicotinamide adenine dinucleotide + 1-Propanol  (cytoplasm)

7. Enolase (ENO), EC 4.2.1.11
   D-Glycerate 2-phosphate <=> Water + Phosphoenolpyruvate  (cytoplasm)
   Genes: 349123.6.1879_3.peg
   Rhea 10167; KEGG R00658; MetaNetX MNXR97932

8. Pyruvate Kinase (PYK), EC 2.7.1.40
   ADP + proton + Phosphoenolpyruvate => ATP + Pyruvate  (cytoplasm)
   Genes: 349123.6.1516_36.peg
   Rhea 18160; KEGG R00200; MetaNetX MNXR103371

9. L-Lactate Dehydrogenase (LDH_L), EC 1.1.1.27
   L-lactate + Nicotinamide adenine dinucleotide <=> proton + Nicotinamide adenine dinucleotide - reduced + Pyruvate  (cytoplasm)
   Genes: WP_003666172.1 or LREU23DRAFT_RS02875 or LREU23DRAFT_RS07510 or WP_003665509.1 or WP_003664173.1 or LREU23DRAFT_RS06490 or LREU23DRAFT_RS08675 or LREU23DRAFT_RS01950 or WP_003665815.1 or LREU23DRAFT_RS07510 or LREU23DRAFT_RS02875 or WP_003666172.1 or LREU23DRAFT_RS08675 or LREU23DRAFT_RS06490 or WP_003664173.1 or WP_003665509.1 or WP_003665815.1 or LREU23DRAFT_RS01950
   Rhea 23447; KEGG R00703; MetaNetX MNXR101040

10. fructose-1-phosphate kinase (FRUK), EC 2.7.1.56
   ATP + D-Fructose 1-phosphate => ADP + D-Fructose 1,6-bisphosphate + proton  (cytoplasm)
   Genes: LREU23DRAFT_RS04685 or WP_003664961.1
   MetaNetX MNXR2301

11. Fructose-Bisphosphate Aldolase (FBA), EC 4.1.2.13
   D-Fructose 1,6-bisphosphate <=> Dihydroxyacetone phosphate + Glyceraldehyde 3-phosphate  (cytoplasm)
   Genes: 349123.6.1363_5.peg
   Rhea 14732; KEGG R01068; MetaNetX MNXR99459

12. Triose-Phosphate Isomerase (TPI), EC 5.3.1.1
   Dihydroxyacetone phosphate <=> Glyceraldehyde 3-phosphate  (cytoplasm)
   Genes: 349123.6.1271_45.peg or 349123.6.1362_45.peg or 349123.6.1878_45.peg
   KEGG R01015; MetaNetX MNXR104918

13. Glyceraldehyde-3-Phosphate Dehydrogenase (GAPD), EC 1.2.1.12, 1.2.1.59
   Glyceraldehyde 3-phosphate + Nicotinamide adenine dinucleotide + hydrogenphosphate <=> 3-Phospho-D-glyceroyl phosphate + proton + Nicotinamide adenine dinucleotide - reduced  (cytoplasm)
   Genes: 349123.6.1876_11.peg
   Rhea 10303; KEGG R01061; MetaNetX MNXR100040

14. Diphosphoglyceromutase (DPGM), EC 5.4.2.4
   3-Phospho-D-glyceroyl phosphate <=> 2,3-bisphosphonato-D-glycerate(5-) + proton  (cytoplasm)
   Genes: LREU23DRAFT_RS09510
   MetaNetX MNXR97765

15. D-Glyceraldehyde-3-phosphate:NADP+ oxidoreductase(phosphorylating) (GAPD_NADP), EC 1.2.1.13, 1.2.1.59
   Glyceraldehyde 3-phosphate + Nicotinamide adenine dinucleotide phosphate + hydrogenphosphate <=> 3-Phospho-D-glyceroyl phosphate + proton + Nicotinamide adenine dinucleotide phosphate - reduced  (cytoplasm)
   Genes: 349123.6.1154_12.peg
   MetaNetX MNXR50925

16. Phosphoglycerate Kinase (PGK), EC 2.7.2.3
   3-Phospho-D-glycerate + ATP <=> 3-Phospho-D-glyceroyl phosphate + ADP  (cytoplasm)
   Genes: 349123.6.1877_30.peg
   Rhea 14804; KEGG R01512; MetaNetX MNXR102538

17. aldose 1-epimerase (glucose), reversible (GALM1r), EC 5.1.3.3
   beta D-glucose <=> D-glucose  (cytoplasm)
   Genes: LREU23DRAFT_RS03660
   MetaNetX MNXR93728

18. Hexokinase (D-Glucose:ATP) (HEX1), EC 2.7.1.1, 2.7.1.2
   ATP + D-glucose => ADP + D-Glucose 6-phosphate + proton  (cytoplasm)
   Genes: WP_003664041.1 or LREU23DRAFT_RS01605
   Rhea 17828; KEGG R00299; MetaNetX MNXR100612

19. alpha-D-Glucose 6-phosphate ketol-isomerase (G6PI), EC 5.3.1.9
   D-Glucose 6-phosphate <=> beta-D-glucose 6-phosphate  (cytoplasm)
   Genes: LREU23DRAFT_RS09755 or WP_003666486.1
   MetaNetX MNXR69084

20. beta-D-Glucose 6-phosphate ketol-isomerase (G6PI3), EC 5.3.1.9
   beta-D-glucose 6-phosphate <=> D-Fructose 6-phosphate  (cytoplasm)
   Genes: LREU23DRAFT_RS09755 or WP_003666486.1
   MetaNetX MNXR82946

21. Phosphofructokinase (PFK), EC 2.7.1.11
   ATP + D-Fructose 6-phosphate => ADP + D-Fructose 1,6-bisphosphate + proton  (cytoplasm)
   MetaNetX MNXR102507

22. Glucose-6-Phosphate Isomerase (PGI), EC 5.3.1.9
   D-Glucose 6-phosphate <=> D-Fructose 6-phosphate  (cytoplasm)
   Genes: 349123.6.1910_27.peg
   MetaNetX MNXR102535

23. phosphoglucomutase (PGMT2), EC 5.4.2.2
   beta D-Glucose 1-phosphate <=> beta-D-glucose 6-phosphate  (cytoplasm)
   Genes: LREU23DRAFT_RS05890 or WP_003665334.1 or LREU23DRAFT_RS06185 or LREU23DRAFT_RS05890 or WP_003665334.1 or LREU23DRAFT_RS06185
   MetaNetX MNXR6562

24. Phosphoglucomutase (PGMT), EC 5.4.2.2, 5.4.2.5, 5.4.2.8
   D-Glucose 1-phosphate <=> D-Glucose 6-phosphate  (cytoplasm)
   Genes: WP_003666415.1 or LREU23DRAFT_RS05890 or WP_003665334.1 or LREU23DRAFT_RS06185
   KEGG R08639; MetaNetX MNXR102548

25. ATPD-glucose 6-phosphotransferase (HEXb), EC 2.7.1.1
   ATP + beta D-glucose => ADP + beta-D-glucose 6-phosphate + proton  (cytoplasm)
   Genes: LREU23DRAFT_RS01605 or WP_003664041.1
   MetaNetX MNXR5673

26. 3-Phospho-D-erythronate hydro-lyase (PEHL)
   3-Phospho-D-erythronate <=> Water + Phosphoenol-4-deoxy-3-tetrulosonate  (cytoplasm)
   Genes: LREU23DRAFT_RS05840 or WP_003665315.1

27. Phosphofructokinase (PFK_2), EC 2.7.1.11
   ATP + D-Tagatose 6-phosphate => ADP + proton + D-Tagatose 1,6-biphosphate  (cytoplasm)
   Genes: LREU23DRAFT_RS03455 or LREU23DRAFT_RS07975 or LREU23DRAFT_RS02050 or WP_003665582.1 or LREU23DRAFT_RS04685 or WP_003664961.1
   MetaNetX MNXR4173

28. Phosphoglycerate Mutase (PGM), EC 5.4.2.1, 5.4.2.11, 5.4.2.12
   D-Glycerate 2-phosphate <=> 3-Phospho-D-glycerate  (cytoplasm)
   Genes: 349123.6.1257_33.peg or 349123.6.1771_33.peg
   Rhea 15904; KEGG R01518; MetaNetX MNXR102547